Cardiolipin Biosynthesis CL(14:1(11Z)/14:1(9Z)/14:1(9Z)/30:0) (PW009541)

Organism: Saccharomyces cerevisiae S288C
Source: YMDB

Reactions of these enzymes among the pathway's metabolites
1. PA(14:1(11Z)/14:1(9Z)) + Hydrogen Ion + Cytidine triphosphate => Pyrophosphate + CDP-DG(14:1(11Z)/14:1(9Z)); enzyme: Phosphatidate cytidylyltransferase (CDS1), Phosphatidate cytidylyltransferase, mitochondrial (TAM41)
2. CDP-DG(14:1(11Z)/14:1(9Z)) + Glycerol 3-phosphate => PGP(16:0/16:0) + Hydrogen Ion + Cytidine monophosphate; enzyme: CDP-diacylglycerol--glycerol-3-phosphate 3-phosphatidyltransferase (PGS1)
3. PGP(16:0/16:0) + water => phosphate + PG(16:0/16:0); enzyme: Phosphatidylglycerophosphatase GEP4, mitochondrial (GEP4)
4. PG(16:0/16:0) + CDP-DG(14:1(9Z)/30:0) => Cytidine monophosphate + Hydrogen Ion + CL(14:1(11Z)/14:1(9Z)/14:1(9Z)/30:0); enzyme: Cardiolipin synthase (CRD1)
5. CL(14:1(11Z)/14:1(9Z)/14:1(9Z)/30:0) => 1-MLCL(0:0/16:0/16:0/16:0); enzyme: Cld1p (N1P9W4)
6. 2-MLCL(16:0/16:0/16:0/0:0) => CL(14:1(11Z)/14:1(9Z)/14:1(9Z)/30:0); enzyme: Taz1p (N1NWI7)

Proteins
Probable 1-acyl-sn-glycerol-3-phosphate acyltransferase (SLC1, YDL052C, P33333); Glycerol-3-phosphate O-acyltransferase 1 (GPT1, YBL011W, P32784); Glycerol-3-phosphate O-acyltransferase 2 (GPT2, YKR067W, P36148); Lysophospholipid acyltransferase (ALE1, YOR175C, Q08548); CDP-diacylglycerol--glycerol-3-phosphate 3-phosphatidyltransferase (PGS1, YCL004W, P25578); Phosphatidate cytidylyltransferase (CDS1, YBR029C, P38221); Cardiolipin synthase (CRD1, YDL142C, Q07560); Lipase 5 (TGL5, YOR081C, Q12043); Lipase 4 (TGL4, YKR089C, P36165); Phosphatidylglycerophosphatase GEP4, mitochondrial (GEP4, YHR100C, P38812); Taz1p (N1NWI7); Cld1p (N1P9W4); Mitochondrial distribution and morphology protein 35 (MDM35, YKL053C-A, O60200); Mitochondrial distribution and morphology protein 10 (MDM10, YAL010C, P18409); Maintenance of mitochondrial morphology protein 1 (MMM1, YLL006W, P41800); Mitochondrial distribution and morphology protein 34 (MDM34, YGL219C, P53083); Phosphatidate cytidylyltransferase, mitochondrial (TAM41, YGR046W, P53230); Protein UPS1, mitochondrial (UPS1, YLR193C, Q05776); Lysophosphatidic acid:oleoyl-CoA acyltransferase 1 (LOA1, YPR139C, Q06508); Mitochondrial distribution and morphology protein 12 (MDM12, YOL009C, Q92328)

Metabolites
Coenzyme A; Glycerol 3-phosphate; Pyrophosphate; LPA(16:0/0:0); Cytidine triphosphate; Palmityl-CoA; Dihydroxyacetone phosphate; Cytidine monophosphate; NADPH; NADP; hexadec-2-enoyl-CoA; palmitoyl-CoA; hydron; water; phosphate; PA(16:0/16:1(9Z)); CL(14:1(11Z)/14:1(9Z)/14:1(9Z)/30:0); 1-MLCL(0:0/16:0/16:0/16:0); 2-MLCL(16:0/16:0/16:0/0:0); CDP-DG(14:1(11Z)/14:1(9Z)); CDP-DG(14:1(9Z)/30:0); PA(14:1(11Z)/14:1(9Z)); PGP(16:0/16:0); PG(16:0/16:0); Glycerone phosphate